Cardiolipin Biosynthesis CL(20:4(5Z,8Z,11Z,14Z)/20:5(5Z,8Z,11Z,14Z,17Z)/22:5(7Z,10Z,13Z,16Z,19Z)/20:3(11Z,14Z,17Z)) (SMP0252056)

Organism: Homo sapiens
Category: Metabolite Pathway / Metabolic

Reactions among these elements
1. Dihydroxyacetone phosphate + NADH => Glycerol 3-phosphate + NAD; catalysed by Glycerol-3-phosphate dehydrogenase [NAD(+)], cytoplasmic (GPD1)
2. CDP-DG(20:4(5Z,8Z,11Z,14Z)/20:5(5Z,8Z,11Z,14Z,17Z)) + Glycerol 3-phosphate => PGP(20:4(5Z,8Z,11Z,14Z)/20:5(5Z,8Z,11Z,14Z,17Z)) + Cytidine monophosphate; catalysed by CDP-diacylglycerol--glycerol-3-phosphate 3-phosphatidyltransferase, mitochondrial
3. Arachidonyl-CoA + Glycerol 3-phosphate => Coenzyme A + LysoPA(20:4(5Z,8Z,11Z,14Z)/0:0); catalysed by Glycerol-3-phosphate acyltransferase (GPAM)
4. LysoPA(20:4(5Z,8Z,11Z,14Z)/0:0) + Eicosapentaenoyl-CoA => Coenzyme A + PA(20:4(5Z,8Z,11Z,14Z)/20:5(5Z,8Z,11Z,14Z,17Z)); catalysed by 1-Acyl-sn-glycerol-3-phosphate acyltransferase epsilon

Proteins
Glycerol-3-phosphate dehydrogenase [NAD(+)], cytoplasmic (GPD1, P21695); 1-Acyl-sn-glycerol-3-phosphate acyltransferase epsilon (AGPAT5, Q9NUQ2); Phosphatidate cytidylyltransferase 2 (CDS2, O95674); CDP-diacylglycerol--glycerol-3-phosphate 3-phosphatidyltransferase, mitochondrial (PGS1, Q32NB8); Phosphatidylglycerophosphatase and protein-tyrosine phosphatase 1 (PTPMT1, Q8WUK0); Cardiolipin synthase (CRLS1, Q9UJA2); Glycerol-3-phosphate acyltransferase

Genes in the diagram
GPAM

Metabolites
Arachidonyl-CoA; CDP-DG(20:4(5Z,8Z,11Z,14Z)/20:5(5Z,8Z,11Z,14Z,17Z)); Coenzyme A; Cytidine monophosphate; Cytidine triphosphate; Dihydroxyacetone phosphate; Eicosapentaenoyl-CoA; Glycerol 3-phosphate; Hydrogen Ion; LysoPA(20:4(5Z,8Z,11Z,14Z)/0:0); NAD; NADH; PA(20:4(5Z,8Z,11Z,14Z)/20:5(5Z,8Z,11Z,14Z,17Z)); PG(16:0/16:0); PGP(20:4(5Z,8Z,11Z,14Z)/20:5(5Z,8Z,11Z,14Z,17Z)); Phosphate; Pyrophosphate; Water

Description
Cardiolipin (CL) is an important component of the inner mitochondrial membrane where it constitutes about 20% of the total lipid composition. It is essential for the optimal function of numerous enzymes that are involved in mitochondrial energy metabolism (Wikipedia). Cardiolipin biosynthesis occurs mainly in the mitochondria, but there also exists an alternative synthesis route for CDP-diacylglycerol that takes place in the endoplasmic reticulum. This second route may supplement this pathway. All membrane-localized enzymes are coloured dark green in the image. First, dihydroxyacetone phosphate (or glycerone phosphate) from glycolysis is used by the cytosolic enzyme glycerol-3-phosphate dehydrogenase [NAD(+)] to synthesize sn-glycerol 3-phosphate. Second, the mitochondrial outer membrane enzyme glycerol-3-phosphate acyltransferase esterifies an acyl-group to the sn-1 position of sn-glycerol 3-phosphate to form 1-acyl-sn-glycerol 3-phosphate (lysophosphatidic acid or LPA). Third, the enzyme 1-acyl-sn-glycerol-3-phosphate acyltransferase converts LPA into phosphatidic acid (PA or 1,2-diacyl-sn-glycerol 3-phosphate) by esterifying an acyl-group to the sn-2 position of the glycerol backbone. PA is then transferred to the inner mitochondrial membrane to continue cardiolipin synthesis. Fourth, magnesium-dependent phosphatidate cytidylyltransferase catalyzes the conversion of PA into CDP-diacylglycerol. Fifth, CDP-diacylglycerol--glycerol-3-phosphate 3-phosphatidyltransferase synthesizes phosphatidylglycerophosphate (PGP). Sixth, phosphatidylglycerophosphatase and protein-tyrosine phosphatase dephosphorylates PGP to form phosphatidylglycerol (PG). Last, cardiolipin synthase catalyzes the synthesis of cardiolipin by transferring a phosphatidyl group from a second CDP-diacylglycerol to PG. It requires a divalent metal cation cofactor.

References
PMID 16678169, PMID 21173190, PMID 22409430, PMID 18238778, PMID 16460752, PMID 24549054, PMID 7772607, PMID 14702039, PMID 17974005